De Novo Triacylglycerol Biosynthesis TG(10:0/21:0/a-21:0) (SMP0031874, PW032773)

Organism: Homo sapiens
Category: Metabolic

Description:
A triglyceride (TG, triacylglycerol, TAG, or triacylglyceride) is an ester derived from glycerol and three fatty acids. Triglycerides are the main constituents of body fat in humans and other animals, as well as vegetable fat. They are also present in the blood to enable the bidirectional transference of adipose fat and blood glucose from the liver, and are a major component of human skin oils. (Wikipedia) De novo biosynthesis of triglycerides is also known as the phosphatidic acid pathway, and it is mainly associated with the liver and adipose tissue. All membrane-localized enzymes are coloured dark green in the image. First, dihydroxyacetone phosphate (or glycerone phosphate) from glycolysis is used by the cytosolic enzyme glycerol-3-phosphate dehydrogenase [NAD(+)] to synthesize sn-glycerol 3-phosphate. Second, the mitochondrial outer membrane enzyme glycerol-3-phosphate acyltransferase esterifies an acyl-group to the sn-1 position of sn-glycerol 3-phosphate to form 1-acyl-sn-glycerol 3-phosphate (lysophosphatidic acid or LPA). The next three steps are localized to the endoplasmic reticulum membrane. The enzyme 1-acyl-sn-glycerol-3-phosphate acyltransferase converts LPA into phosphatidic acid (1,2-diacyl-sn-glycerol 3-phosphate) by esterifying an acyl-group to the sn-2 position of the glycerol backbone. Next, magnesium-dependent phosphatidate phosphatase catalyzes the conversion of phosphatidic acid into diacylglycerol. Last, the enzyme diacylglycerol O-acyltransferase synthesizes triacylglycerol from diacylglycerol and a fatty acyl-CoA.

Reactions and transport:
1. NADH + Dihydroxyacetone phosphate + Hydrogen Ion => NAD + Glycerol 3-phosphate; catalyst: Glycerol-3-phosphate dehydrogenase [NAD(+)], cytoplasmic (GPD1)
2. Decanoyl-CoA + Glycerol 3-phosphate => Coenzyme A + LPA(10:0/0:0); catalyst: Glycerol-3-phosphate acyltransferase 1, mitochondrial (GPAM)
3. Heneicosanoyl-CoA + LPA(10:0/0:0) => Coenzyme A + PA(10:0/21:0); catalyst: 1-acyl-sn-glycerol-3-phosphate acyltransferase alpha (AGPAT1)
4. Water + PA(10:0/21:0) => DG(10:0/21:0/0:0) + Phosphate; catalyst: Phosphatidate phosphatase LPIN1 (LPIN1)
5. DG(10:0/21:0/0:0) + Anteisoheneicosanoyl-CoA => Coenzyme A + TG(10:0/21:0/a-21:0); catalyst: Diacylglycerol O-acyltransferase 1 (DGAT1)

Linked pathways:
Glycolysis via Dihydroxyacetone phosphate

Proteins:
Glycerol-3-phosphate acyltransferase 1, mitochondrial (GPAM, Q9HCL2); Glycerol-3-phosphate dehydrogenase [NAD(+)], cytoplasmic (GPD1, P21695); 1-acyl-sn-glycerol-3-phosphate acyltransferase alpha (AGPAT1, Q99943); Diacylglycerol O-acyltransferase 1 (DGAT1, O75907); Phosphatidate phosphatase LPIN1 (LPIN1, Q14693)

Metabolites:
Anteisoheneicosanoyl-CoA; Coenzyme A; DG(10:0/21:0/0:0); Decanoyl-CoA; Dihydroxyacetone phosphate; Glycerol 3-phosphate; Heneicosanoyl-CoA; Hydrogen Ion; LPA(10:0/0:0); NAD; NADH; PA(10:0/21:0); Phosphate; TG(10:0/21:0/a-21:0); Water

References:
PMID 18238778, PMID 21873652, PMID 16214399, PMID 8944226, PMID 24549054, PMID 7772607, PMID 14702039, PMID 17974005